Cysteine and methionine metabolism in Homo sapiens
Subsystem of blankName (saracardoso/Metabolic_Models), a genome-scale metabolic model of Homo sapiens. It holds 40 reactions and 39 genes.

- H2O + SAH => adenosine + homocysteine in the cytosol. MAR03877 (EC 3.3.1.1), encoded by AHCY or AHCYL2 or AHCYL1. PMID 8093102. Closed in the default model.
- homocysteine + serine => H2O + L-cystathionine in the cytosol. MAR03879 (EC 4.2.1.22), encoded by CBS. PMID 681363.
- H2O + L-cystathionine => 2-oxobutyrate + cysteine + H+ + NH3 in the cytosol. MAR03881 (EC 4.4.1.1), encoded by CTH. PMID 10212249, 629532. Closed in the default model.
- AKG + cysteine <=> glutamate + mercaptopyruvate in the cytosol. MAR03912 (EC 2.6.1.1, 2.6.1.3), encoded by GOT1 or GOT2. PMID 7426616, 7719646.
- 4-methylthio-2-oxobutanoic acid + glutamate => AKG + methionine in the cytosol. MAR05391 (EC 2.6.1.5), encoded by TAT.
- 3-sulfopyruvate + glutamate <=> AKG + L-cysteate in the cytosol. MAR08066 (EC 2.6.1.1, 2.6.1.3), encoded by GOT1 or GOT2.
- ATP + H2O + methionine => Pi + PPi + SAM in the cytosol. MAR03875 (EC 2.5.1.6), encoded by MAT2B or MAT1A or MAT2A. PMID 7213623.
- H2O + methionine + O2 => 4-methylthio-2-oxobutanoic acid + H+ + H2O2 + NH3 in the cytosol. MAR05390 (EC 1.4.3.2), encoded by IL4I1.
- methionine + pyruvate => alanine + 4-Methyl-Thio-Oxo-Butyrate in the cytosol. Methionine Transaminase (EC 3.1.1.3), no gene assigned. PMID 1770796, 3689352, 7848263, 619045. Closed in the default model.
- H+ + 4-Methyl-Thio-Oxo-Butyrate => CO2 + 3-Methyl-Thio-Propionate in the cytosol. Methionine Decarboxylase (EC 3.1.1.3), no gene assigned. PMID 100496, 619045. Closed in the default model.
- H+ + mercaptopyruvate + sulfite => H2S2O3 + pyruvate in the cytosol. MAR03928 (EC 2.8.1.2), encoded by MPST or TST. PMID 1953758, 851908.
- cysteine + H2O <=> H+ + H2S + NH4+ + pyruvate in the cytosol. L-Cysteine L-Homocysteine-Lyase (Deaminating) (EC 4.4.1.1), encoded by CTH. PMID 10212249, 629532.
- H+ + H2S + serine => cysteine + H2O in the cytosol. MAR04323 (EC 4.2.1.22), encoded by CBS. PMID 681363. Closed in the default model.
- cystine + H+ + NADH <=> 2 cysteine + NAD+ in the cytosol. MAR03996 (EC 1.8.1.6), no gene assigned.
- cysteine + H2O => 2 H+ + H2S + NH3 + pyruvate in the cytosol. MAR04302 (EC 4.4.1.1, 4.4.1.8), encoded by CTH. PMID 10212249, 629532. Closed in the default model.
- 3-mercaptolactate + cysteine + NAD+ => 3-mercaptolactate-cysteine-disulfide + H+ + NADH in the cytosol. MAR08685, no gene assigned. Closed in the default model.
- cysteine + H+ + sulfite => S-Sulfo-L-Cysteine in the cytosol. Formation of Sulfocysteine, no gene assigned. PMID 2621485. Closed in the default model.
- mercaptopyruvate + sulfite => pyruvate + thiosulfate in the cytosol. MAR06515 (EC 2.8.1.2), encoded by MPST or TST.
- hydrogen-cyanide + mercaptopyruvate => H+ + pyruvate + thiocyanate in the cytosol. MAR06518 (EC 2.8.1.2), encoded by MPST or TST.
- 5-methyl-THF + homocysteine => H+ + methionine + THF in the cytosol. MAR03917 (EC 2.1.1.13), encoded by MTR. PMID 7961628, 9013615.
- H2O + homocysteine-thiolactone <=> H+ + homocysteine in the cytosol. MAR03920 (EC 3.1.1.2), encoded by PON1 or PON3 or PON2. PMID 12234471, 11226414.
- 2 GSH + L-Homocystine <=> GSSG + 2 homocysteine in the cytosol. Formation of Homocystine, no gene assigned. PMID 6808450, 24302617.
- H2O + N-acetylmethionine => acetate + methionine in the cytosol. MAR03919 (EC 3.5.1.14), encoded by ABHD14A-ACY1 or ACY1. PMID 9518469. Closed in the default model.
- cystine + H+ + NADPH => 2 cysteine + NADP+ in the cytosol. MAR03995 (EC 1.8.1.9), encoded by ATG9B or TXNRD2 or TXNRD3 or TXNRD1. PMID 18042542. Closed in the default model.
- PAPS + thioredoxin => 2 H+ + oxidized thioredoxin + PAP + sulfite in the cytosol. MAR05381, encoded by SULT1A3. Closed in the default model.
- methylthioribose-1p => S-methyl-5-thio-D-ribulose-1-phosphate in the cytosol. MAR05385 (EC 5.3.1.23), encoded by MRI1.
- S-methyl-5-thio-D-ribulose-1-phosphate => 2,3-diketo-5-methylthiopentyl-1-phosphate + H2O in the cytosol. MAR05386 (EC 4.2.1.109), encoded by APIP.
- 2,3-diketo-5-methylthiopentyl-1-phosphate + H2O => 1,2-dihydroxy-5-(methylthio)pent-1-en-3-one + Pi in the cytosol. Acireductone Synthase (EC 3.1.3.77), encoded by ENOPH1. PMID 21749716.
- 1,2-dihydroxy-5-(methylthio)pent-1-en-3-one + O2 => 4-methylthio-2-oxobutanoic acid + formate + 2 H+ in the cytosol. Acireductone Dixoygenase 1 (EC 1.13.11.54), encoded by ADI1. PMID 21749716.
- CoA + H+ + N-acetylmethionine => acetyl-CoA + methionine in the mitochondria. MAR05418 (EC 2.3.1.1), encoded by NAGS. PMID 12594532, 12459178. Closed in the default model.
- CoA + H+ + N-acetyl-L-cysteine <=> acetyl-CoA + cysteine in the mitochondria. MAR05419 (EC 2.3.1.1), encoded by NAGS. PMID 8898873, 7126172.
- 3-mercaptolactate + NAD+ => H+ + mercaptopyruvate + NADH in the cytosol. MAR06519 (EC 1.1.1.27), encoded by LDHB or UEVLD or LDHC or LDHAL6A or LDHAL6B. Closed in the default model.
- hydrogen-cyanide + thiosulfate <=> H+ + sulfite + thiocyanate in the mitochondria. MAR06520 (EC 2.8.1.1), encoded by MPST or TST. PMID 1953758, 9070219.
- H2O + O2 + sulfite => H2O2 + sulfate in the mitochondria. MAR04189 (EC 1.8.3.1), encoded by SUOX. PMID 12763039, 16475804, 17459792. Closed in the default model.
- dehydroalanine + NADPH + PAPS => L-cysteate + NADP+ + PAP in the cytosol. MAR08062, encoded by SULT1A3. Closed in the default model.
- (S)-3-sulfolactate + NAD+ <=> 3-sulfopyruvate + H+ + NADH in the cytosol. MAR08068 (EC 1.1.1.37), encoded by MDH1 or MDH1B.
- (S)-3-sulfolactate + NAD+ <=> 3-sulfopyruvate + H+ + NADH in the mitochondria. MAR08069 (EC 1.1.1.37), encoded by MDH2.
- 3-sulfopyruvate + glutamate <=> AKG + L-cysteate in the mitochondria. MAR08067 (EC 2.6.1.1, 2.6.1.3), encoded by GOT2.
- cystine + 2 GSH => 2 cysteine + GSSG in the cytosol. MAR08682, no gene assigned. Closed in the default model.
- O2 + 2 hypotaurine => 2 taurine in the extracellular. Hypotaurine Oxidase, Extracellular, no gene assigned. Closed in the default model.

Genes: MAT2B, MAT1A, MAT2A, AHCY, AHCYL2, AHCYL1, CBS, CTH, GOT1, GOT2, MTR, ABHD14A-ACY1, ACY1, PON1, PON3, PON2, MPST, TST, ATG9B, TXNRD2, TXNRD3, TXNRD1, SUOX, SULT1A3, MRI1, APIP, ENOPH1, ADI1, IL4I1, TAT, NAGS, LDHB, UEVLD, LDHC, LDHAL6A, LDHAL6B, MDH1, MDH1B, MDH2